One subsystem of Recon1_RPMI1640_FVA (opencobra/cobratoolbox), a genome-scale metabolic model of Homo sapiens: 14 reactions and 1 gene.

1. Dolichyl beta-D-glucosyl phosphate flippase (liver)
   0.1 Dolichyl beta-D-glucosyl phosphate, human liver homolog [cytosol] => 0.1 Dolichyl beta-D-glucosyl phosphate, human liver homolog [endoplasmic reticulum]

2. Dolichyl-beta-D-glucosyl-phosphate dolichylphosphohydrolase (liver)
   0.1 Dolichyl beta-D-glucosyl phosphate, human liver homolog + H2O => 0.1 Dolichol phosphate, human liver homolog + glc-D + H+  (endoplasmic reticulum)

3. Dolichol-phosphate phosphohydrolase, human (liver)
   0.1 Dolichol phosphate, human liver homolog + H2O => 0.1 Dolichol, human liver homolog + Phosphate  (endoplasmic reticulum)

4. Dolichol diffusion, human (liver)
   0.1 Dolichol, human liver homolog [endoplasmic reticulum] => 0.1 Dolichol, human liver homolog [cytosol]

5. Dolichol kinase, human (liver)
   CTP C9H12N3O14P3 + 0.1 Dolichol, human liver homolog => CDP C9H12N3O11P2 + 0.1 Dolichol phosphate, human liver homolog + H+  (cytosol)

6. UDPglucose:dolichyl-phosphate beta-D-glucosyltransferase (liver)
   0.1 Dolichol phosphate, human liver homolog + UDPglucose => 0.1 Dolichyl beta-D-glucosyl phosphate, human liver homolog + UDP C9H11N2O12P2  (cytosol)
   Genes: ALG5

7. Dolichol phosphate flippase (liver)
   0.1 Dolichol phosphate, human liver homolog [endoplasmic reticulum] => 0.1 Dolichol phosphate, human liver homolog [cytosol]

8. Dolichyl beta-D-glucosyl phosphate flippase (uterus)
   0.1 Dolichyl beta-D-glucosyl phosphate, human uterine homolog [cytosol] => 0.1 Dolichyl beta-D-glucosyl phosphate, human uterine homolog [endoplasmic reticulum]

9. Dolichyl-beta-D-glucosyl-phosphate dolichylphosphohydrolase (uterus)
   0.1 Dolichyl beta-D-glucosyl phosphate, human uterine homolog + H2O => 0.1 Dolichol phosphate, human uterine homolog + glc-D + H+  (endoplasmic reticulum)

10. Dolichol-phosphate phosphohydrolase, human (uterus)
   0.1 Dolichol phosphate, human uterine homolog + H2O => 0.1 Dolichol, human uterine homolog + Phosphate  (endoplasmic reticulum)

11. Dolichol diffusion, human (uterus)
   0.1 Dolichol, human uterine homolog [endoplasmic reticulum] => 0.1 Dolichol, human uterine homolog [cytosol]

12. Dolichol kinase, human (uterus)
   CTP C9H12N3O14P3 + 0.1 Dolichol, human uterine homolog => CDP C9H12N3O11P2 + 0.1 Dolichol phosphate, human uterine homolog + H+  (cytosol)

13. UDPglucose:dolichyl-phosphate beta-D-glucosyltransferase (uterus)
   0.1 Dolichol phosphate, human uterine homolog + UDPglucose => 0.1 Dolichyl beta-D-glucosyl phosphate, human uterine homolog + UDP C9H11N2O12P2  (cytosol)
   Genes: ALG5

14. Dolichol phosphate flippase (uterus)
   0.1 Dolichol phosphate, human uterine homolog [endoplasmic reticulum] => 0.1 Dolichol phosphate, human uterine homolog [cytosol]

Subsystem: N-Glycan Biosynthesis